1122992.3 (emmamglass/bacterialvaginosis_interactions): Lipoic acid metabolism
Organism: Hoylesella timonensis 4401737 = DSM 22865 = JCM 15640
3 reactions and 2 genes.
The model file names no subsystems; reactions are grouped by the subsystem or pathway that their identifiers have in BiGG, VMH, KEGG or MetaCyc, so a group may be only a fragment of its pathway.
Identifiers like pcre:NCTC12858_00622 are KEGG genes, often of other species, which seem to stand in for this genome's matching genes.

- Apoprotein + Octanoyl-ACP ⇌ Protein N6-(octanoyl)lysine + H+ + ACP in the cytosol. octanoyl-[acp]:protein N6-octanoyltransferase (EC 2.3.1.181), encoded by pcre:NCTC12858_00622.
- (R)-Lipoic acid + ATP → PPi + Lipoyl-AMP in the cytosol. ATP:lipoate adenylyltransferase (EC 2.7.7.63), encoded by peo:AS203_07170.
- Lipoyl-AMP + Apoprotein ⇌ AMP + 2 H+ + Protein N6-(lipoyl)lysine in the cytosol. rxn07585 (EC 2.7.7.63), encoded by peo:AS203_07170.